The Consensus Genome-Scale Metabolic Model of Yeast (hongzhonglu/digital_cell_course): Glyoxylate and dicarboxylate metabolism
Organism: Saccharomyces cerevisiae S288C
8 reactions and 4 genes.

- 2 hydrogen peroxide => 2 H2O + oxygen in the cytoplasm. catalase (EC 1.11.1.6), encoded by CTT1 [YGR088W]. PMID 3536508. KEGG ID curated (PR #220)
- isocitrate => glyoxylate + succinate in the cytoplasm. isocitrate lyase (EC 4.1.3.1, 4.1.3.30), encoded by ICL1 [YER065C].
- NAD + glycolate <=> glyoxylate + H+ + NADH in the cytoplasm. Glycolate:NAD+ oxidoreductase (EC 1.1.1.26), encoded by GOR1 [YNL274C]. added after new annotation (PR #142)
- 3-oxalomalate(3-) <=> glyoxylate + oxaloacetate in the cytoplasm. 3-oxalomalate glyoxylate-lyase (oxaloacetate-forming) (EC 4.1.3.13), no gene assigned. added after the Biolog update (PR #149); rhea:22032;3-oxalomalate(3-)_C Source
- CoA + H+ + 2-hydroxyglutarate <=> glyoxylate + H2O + propionyl-CoA in the cytoplasm. seed:rxn00681, no gene assigned. metabolites observed in metabolomics data (PR #156) | model.S(400,3932) curated (PR #222) | model.S(601,3932) curated (PR #222) | model.S(610,3932) curated (PR #222)
- glyoxylate + H2O + propionyl-CoA => CoA + H+ + (2R,3S)-3-methylmalate in the cytoplasm. malate/beta-methylmalate synthase (EC 2.3.3.-), no gene assigned. metabolites observed in metabolomics data (PR #156)
- ATP + CoA + Oxalate <=> AMP + diphosphate + Oxalyl-CoA in the peroxisome. oxalate:CoA ligase (AMP-forming) (EC 6.-.-.-), encoded by PCS60 [YBR222C]. added after new annotation (PR #142)
- H2O + 2-phosphoglycolate => phosphate + glycolate in the cytoplasm. 2-phosphoglycolate phosphohydrolase (EC 3.1.3.18), no gene assigned. added after the Biolog update (PR #149); rhea:14369;2-phosphoglycolate_P Source